A KEGG organism pathway
Organism: Rhodococcus sp. WB9 (Prokaryotes > Bacteria > Actinomycetota > Rhodococcus)
Projected from a reference pathway through KEGG orthologs, so not all of it need apply to this organism.

[Reaction sequence 1]
1. D-Glucose 1-phosphate => dTDP-glucose. dTTP + D-Glucose 1-phosphate <=> Diphosphate + dTDP-glucose (R02328, EC 2.7.7.24). Catalysed by glucose-1-phosphate thymidylyltransferase: rfbA (FND50_02720).
2. dTDP-glucose => dTDP-4-oxo-6-deoxy-D-glucose. dTDP-glucose <=> dTDP-4-oxo-6-deoxy-D-glucose + H2O (R06513, EC 4.2.1.46). Catalysed by dTDP-glucose 4,6-dehydratase: rfbB (FND50_02725).
3. dTDP-4-oxo-6-deoxy-D-glucose <=> dTDP-4-dehydro-beta-L-rhamnose (R06514, EC 5.1.3.13). Catalysed by dTDP-4-dehydrorhamnose 3,5-epimerase: FND50_02715, FND50_11020.
4. dTDP-4-dehydro-beta-L-rhamnose => dTDP-L-rhamnose. dTDP-L-rhamnose + NADP+ <=> dTDP-4-dehydro-beta-L-rhamnose + NADPH + H+ (R02777, EC 1.1.1.133). Catalysed by dTDP-4-dehydrorhamnose reductase: rfbD (FND50_14070).

[Further reactions]
- D-Glucose 1-phosphate <=> D-Glucose 6-phosphate (R08639, EC 5.4.2.2). Catalysed by phosphoglucomutase: FND50_14605.
- D-Glucose 6-phosphate <=> 1D-myo-Inositol 3-phosphate (R07324, EC 5.5.1.4). Catalysed by myo-inositol-1-phosphate synthase: FND50_35540.
- 1D-myo-Inositol 3-phosphate => myo-Inositol. 1D-myo-Inositol 3-phosphate + H2O <=> myo-Inositol + Orthophosphate (R01187, EC 3.1.3.25). Catalysed by myo-inositol-1(or 4)-monophosphatase: FND50_16350, FND50_23095.
- myo-Inositol => 2,4,6/3,5-Pentahydroxycyclohexanone. myo-Inositol + NAD+ <=> 2,4,6/3,5-Pentahydroxycyclohexanone + NADH + H+ (R01183, EC 1.1.1.18). Catalysed by myo-inositol 2-dehydrogenase / D-chiro-inositol 1-dehydrogenase: FND50_01690, FND50_09040, FND50_24750.
- D-Glucose => D-Glucose 6-phosphate. ATP + D-Glucose <=> ADP + D-Glucose 6-phosphate (R00299, EC 2.7.1.2). Catalysed by glucokinase: FND50_03630, FND50_08660, FND50_23555, FND50_24770.

Name of this pathway: Streptomycin biosynthesis - Rhodococcus sp. WB9
KEGG pathway rhwb00521
Class: Metabolism > Biosynthesis of other secondary metabolites

[Modules complete in this genome]
- dTDP-L-Rha biosynthesis, Glc-1P => dTDP-L-Rha (M00793)
